# Biosynthesis of secondary metabolites - Bifidobacterium longum subsp. infantis 157F (part 2 of 2)
KEGG pathway blf01110
Organism: Bifidobacterium longum subsp. infantis 157F (Prokaryotes > Bacteria > Actinomycetota > Bifidobacterium)
Projected from a reference pathway through KEGG orthologs, so not all of it need apply to this organism.

Further reactions:
  L-Tyrosine <=> 3-(4-Hydroxyphenyl)pyruvate. L-Tyrosine + 2-Oxoglutarate <=> 3-(4-Hydroxyphenyl)pyruvate + L-Glutamate (R00734, EC 2.6.1.1, 2.6.1.9). Catalysed by aspartate aminotransferase: BLIF_1820; histidinol-phosphate aminotransferase: BLIF_1351; aspartate aminotransferase: BLIF_0951.
  Dimethylallyl diphosphate <=> tRNA containing 6-isopentenyladenosine. Dimethylallyl diphosphate + tRNA adenine <=> Diphosphate + tRNA containing 6-isopentenyladenosine (R01122, EC 2.5.1.75). Catalysed by tRNA dimethylallyltransferase: BLIF_1233.
  Dimethylallyl diphosphate <=> 1-Hydroxy-2-methyl-2-butenyl 4-diphosphate. Dimethylallyl diphosphate + 2 Oxidized ferredoxin + H2O <=> 1-Hydroxy-2-methyl-2-butenyl 4-diphosphate + 2 Reduced ferredoxin + 2 H+ (R08210, EC 1.17.7.4). Catalysed by 4-hydroxy-3-methylbut-2-en-1-yl diphosphate reductase: BLIF_1282.
  L-Valine <=> 3-Methyl-2-oxobutanoic acid. L-Valine + Pyruvate <=> 3-Methyl-2-oxobutanoic acid + L-Alanine (R01215, EC 2.6.1.66). Catalysed by alanine-synthesizing transaminase: BLIF_1090.
  2-Oxoglutarate <=> Succinyl-CoA. 2-Oxoglutarate + CoA + NAD+ <=> Succinyl-CoA + CO2 + NADH + H+ (R08549, EC 1.2.1.105). Catalysed by dihydrolipoyl dehydrogenase: BLIF_0561.
  L-Glutamate <=> 2-Oxoglutarate. 2 L-Glutamate + NADP+ <=> L-Glutamine + 2-Oxoglutarate + NADPH + H+ (R00114, EC 1.4.1.13). Catalysed by glutamate synthase (NADPH) large chain: BLIF_0908; glutamate synthase (NADPH) small chain: BLIF_0909.
  L-Glutamate <=> L-Glutamyl 5-phosphate. ATP + L-Glutamate <=> ADP + L-Glutamyl 5-phosphate (R00239, EC 2.7.2.11). Catalysed by glutamate 5-kinase: BLIF_1821.
  L-Glutamate <=> N-Acetyl-L-glutamate. Acetyl-CoA + L-Glutamate <=> CoA + N-Acetyl-L-glutamate (R00259, EC 2.3.1.1). Catalysed by glutamate N-acetyltransferase / amino-acid N-acetyltransferase: BLIF_0572.
  N-Acetyl-L-glutamate <=> N-Acetyl-L-glutamate 5-phosphate. ATP + N-Acetyl-L-glutamate <=> ADP + N-Acetyl-L-glutamate 5-phosphate (R02649, EC 2.7.2.8). Catalysed by acetylglutamate kinase: BLIF_0573.
  3-Phospho-D-glycerate <=> 3-Phospho-D-glyceroyl phosphate. ATP + 3-Phospho-D-glycerate <=> ADP + 3-Phospho-D-glyceroyl phosphate (R01512, EC 2.7.2.3). Catalysed by phosphoglycerate kinase: BLIF_1095.
  3-Phospho-D-glycerate <=> 3-Phosphonooxypyruvate. 3-Phospho-D-glycerate + NAD+ <=> 3-Phosphonooxypyruvate + NADH + H+ (R01513, EC 1.1.1.95). Catalysed by D-3-phosphoglycerate dehydrogenase / 2-oxoglutarate reductase: BLIF_1334.
  L-Serine <=> Pyruvate. L-Serine <=> Pyruvate + Ammonia (R00220, EC 4.3.1.17, 4.3.1.19). Catalysed by L-serine dehydratase: BLIF_0618; threonine dehydratase: BLIF_1935.
  L-Serine <=> O-Phospho-L-serine. O-Phospho-L-serine + H2O <=> L-Serine + Orthophosphate (R00582, EC 3.1.3.3). Catalysed by phosphoserine phosphatase: BLIF_1516.
  O-Phospho-L-serine <=> 3-Phosphonooxypyruvate. O-Phospho-L-serine + 2-Oxoglutarate <=> 3-Phosphonooxypyruvate + L-Glutamate (R04173, EC 2.6.1.52). Catalysed by phosphoserine aminotransferase: BLIF_1673.
  L-Serine <=> L-Cysteine. L-Serine + Hydrogen sulfide <=> L-Cysteine + H2O (R00891, EC 4.2.1.22). Catalysed by cystathionine beta-synthase: BLIF_0472.
  L-Serine <=> L-Cystathionine. L-Serine + L-Homocysteine <=> L-Cystathionine + H2O (R01290, EC 4.2.1.22). Catalysed by cystathionine beta-synthase: BLIF_0472.
  L-Cystathionine <=> L-Homocysteine. L-Cystathionine + H2O <=> L-Homocysteine + Ammonia + Pyruvate (R01286, EC 4.4.1.13). Catalysed by cysteine-S-conjugate beta-lyase: BLIF_1413; cysteine-S-conjugate beta-lyase: BLIF_1532, BLIF_1839.
  2-(2'-Methylthio)ethylmalic acid <=> 3-(2'-Methylthio)ethylmalic acid (R08620, EC 4.2.1.170). Catalysed by 3-isopropylmalate/(R)-2-methylmalate dehydratase large subunit: BLIF_1846.
  2-Oxo-5-methylthiopentanoic acid <=> Homomethionine. 2-Oxo-5-methylthiopentanoic acid + L-Amino acid <=> Homomethionine + 2-Oxo acid (R08622, EC 2.6.1.-). Catalysed by branched-chain amino acid aminotransferase: BLIF_0803.
  L-Homocysteine <=> L-Methionine. 5-Methyltetrahydropteroyltri-L-glutamate + L-Homocysteine <=> Tetrahydropteroyltri-L-glutamate + L-Methionine (R04405, EC 2.1.1.14). Catalysed by 5-methyltetrahydropteroyltriglutamate--homocysteine methyltransferase: BLIF_0935.
  D-Glycerate <=> 2-Phospho-D-glycerate. D-Glycerate + ATP <=> 2-Phospho-D-glycerate + ADP (R08572, EC 2.7.1.165). Catalysed by glycerate 2-kinase: BLIF_0897.
  2-Phospho-D-glycerate <=> Phosphoenolpyruvate. 2-Phospho-D-glycerate <=> Phosphoenolpyruvate + H2O (R00658, EC 4.2.1.11). Catalysed by enolase 1/2/3: BLIF_0613.
  2-Phospho-D-glycerate <=> 3-Phospho-D-glycerate (R01518, EC 5.4.2.11). Catalysed by 2,3-bisphosphoglycerate-dependent phosphoglycerate mutase: BLIF_1143, BLIF_1677.
  Ammonia <=> L-Glutamine. L-Glutamine + H2O <=> L-Glutamate + Ammonia (R00256, EC 6.3.5.5). Catalysed by carbamoyl-phosphate synthase large subunit: BLIF_1423; carbamoyl-phosphate synthase small subunit: BLIF_1424.
  L-Proline <=> (S)-1-Pyrroline-5-carboxylate. L-Proline + NAD+ <=> (S)-1-Pyrroline-5-carboxylate + NADH + H+ (R01248, EC 1.5.1.2). Catalysed by pyrroline-5-carboxylate reductase: BLIF_0721.
  L-Proline <=> (S)-1-Pyrroline-5-carboxylate. L-Proline + NADP+ <=> (S)-1-Pyrroline-5-carboxylate + NADPH + H+ (R01251, EC 1.5.1.2). Catalysed by pyrroline-5-carboxylate reductase: BLIF_0721.
  Links sn-Glycerol 3-phosphate and Glycerol. sn-Glycerol 3-phosphate + H2O <=> Glycerol + Orthophosphate (R00841, EC 3.1.3.21). Catalysed by glycerol-1-phosphatase: BLIF_0588.
  Links D-Glyceraldehyde and D-Glycerate. D-Glyceraldehyde + NAD+ + H2O <=> D-Glycerate + NADH + H+ (R01752, EC 1.2.1.3). Catalysed by aldehyde dehydrogenase (NAD+): BLIF_0505.
  Phosphatidate <=> CDP-diacylglycerol. CTP + Phosphatidate <=> Diphosphate + CDP-diacylglycerol (R01799, EC 2.7.7.41). Catalysed by phosphatidate cytidylyltransferase: BLIF_1119.
  Phosphatidate <=> 1-Acyl-sn-glycerol 3-phosphate. Phosphatidate + CoA <=> 1-Acyl-sn-glycerol 3-phosphate + Acyl-CoA (R02241, EC 2.3.1.51). Catalysed by 1-acyl-sn-glycerol-3-phosphate acyltransferase: BLIF_1218.
  L-Glutamate 5-semialdehyde <=> L-Glutamyl 5-phosphate. L-Glutamate 5-semialdehyde + Orthophosphate + NADP+ <=> L-Glutamyl 5-phosphate + NADPH + H+ (R03313, EC 1.2.1.41). Catalysed by glutamate-5-semialdehyde dehydrogenase: BLIF_0604.
  N-Acetyl-L-glutamate 5-semialdehyde <=> N-Acetyl-L-glutamate 5-phosphate. N-Acetyl-L-glutamate 5-semialdehyde + Orthophosphate + NADP+ <=> N-Acetyl-L-glutamate 5-phosphate + NADPH + H+ (R03443, EC 1.2.1.38). Catalysed by N-acetyl-gamma-glutamyl-phosphate reductase: BLIF_0571.
  S-Adenosylmethioninamine + Putrescine <=> Spermidine. S-Adenosylmethioninamine + Putrescine <=> 5'-Methylthioadenosine + Spermidine (R01920, EC 2.5.1.16). Catalysed by spermidine synthase: BLIF_1277.
  sn-Glycerol 3-phosphate <=> Glycerone phosphate. sn-Glycerol 3-phosphate + NAD+ <=> Glycerone phosphate + NADH + H+ (R00842, EC 1.1.1.94). Catalysed by glycerol-3-phosphate dehydrogenase (NAD(P)+): BLIF_0248.
  sn-Glycerol 3-phosphate <=> Glycerone phosphate. sn-Glycerol 3-phosphate + NADP+ <=> Glycerone phosphate + NADPH + H+ (R00844, EC 1.1.1.94). Catalysed by glycerol-3-phosphate dehydrogenase (NAD(P)+): BLIF_0248.
  D-Ribulose 5-phosphate <=> D-Xylulose 5-phosphate (R01529, EC 5.1.3.1). Catalysed by ribulose-phosphate 3-epimerase: BLIF_0995.
  D-Fructose 1,6-bisphosphate <=> Glycerone phosphate + D-Glyceraldehyde 3-phosphate (R01068, EC 4.1.2.13). Catalysed by fructose-bisphosphate aldolase, class II: BLIF_0080.
  D-Glyceraldehyde 3-phosphate <=> Glycerone phosphate (R01015, EC 5.3.1.1). Catalysed by triosephosphate isomerase (TIM): BLIF_1094.
  D-Glyceraldehyde 3-phosphate <=> 3-Phospho-D-glyceroyl phosphate. D-Glyceraldehyde 3-phosphate + Orthophosphate + NAD+ <=> 3-Phospho-D-glyceroyl phosphate + NADH + H+ (R01061, EC 1.2.1.12). Catalysed by glyceraldehyde 3-phosphate dehydrogenase (phosphorylating): BLIF_1280.
  D-Glyceraldehyde 3-phosphate + D-Fructose 6-phosphate <=> D-Erythrose 4-phosphate + D-Xylulose 5-phosphate. D-Fructose 6-phosphate + D-Glyceraldehyde 3-phosphate <=> D-Erythrose 4-phosphate + D-Xylulose 5-phosphate (R01067, EC 2.2.1.1). Catalysed by transketolase: BLIF_1086.
  D-Glyceraldehyde 3-phosphate + Sedoheptulose 7-phosphate <=> D-Xylulose 5-phosphate + D-Ribose 5-phosphate. Sedoheptulose 7-phosphate + D-Glyceraldehyde 3-phosphate <=> D-Ribose 5-phosphate + D-Xylulose 5-phosphate (R01641, EC 2.2.1.1). Catalysed by transketolase: BLIF_1086.
  D-Ribose 5-phosphate <=> 5-Phospho-alpha-D-ribose 1-diphosphate. ATP + D-Ribose 5-phosphate <=> AMP + 5-Phospho-alpha-D-ribose 1-diphosphate (R01049, EC 2.7.6.1). Catalysed by ribose-phosphate pyrophosphokinase: BLIF_0196, BLIF_0669.
  D-Ribose 5-phosphate <=> D-Ribulose 5-phosphate (R01056, EC 5.3.1.6). Catalysed by ribose 5-phosphate isomerase A: BLIF_1708.
  D-Glyceraldehyde 3-phosphate + Sedoheptulose 7-phosphate <=> D-Erythrose 4-phosphate + D-Fructose 6-phosphate. Sedoheptulose 7-phosphate + D-Glyceraldehyde 3-phosphate <=> D-Erythrose 4-phosphate + D-Fructose 6-phosphate (R08575, EC 2.2.1.2). Catalysed by transaldolase: BLIF_1087.
  2-Oxoadipate <=> Glutaryl-CoA. 2-Oxoadipate + CoA + NAD+ <=> Glutaryl-CoA + CO2 + NADH + H+ (R01933, EC 1.2.1.-). Catalysed by dihydrolipoyl dehydrogenase: BLIF_0561.
  Indole <=> L-Tryptophan. L-Serine + Indole <=> L-Tryptophan + H2O (R00674, EC 4.2.1.20). Catalysed by tryptophan synthase alpha chain: BLIF_0993; tryptophan synthase beta chain: BLIF_0992.
  Propanoyl-CoA <=> (S)-Methylmalonyl-CoA. ATP + Propanoyl-CoA + HCO3- <=> ADP + Orthophosphate + (S)-Methylmalonyl-CoA (R01859, EC 6.4.1.3). Catalysed by propionyl-CoA carboxylase beta subunit: BLIF_1804; acetyl-CoA/propionyl-CoA/long-chain acyl-CoA carboxylase, biotin carboxylase, biotin carboxyl carrier protein: BLIF_1805.
  Prephenate <=> 3-(4-Hydroxyphenyl)pyruvate. Prephenate + NAD+ <=> 3-(4-Hydroxyphenyl)pyruvate + CO2 + NADH + H+ (R01728, EC 1.3.1.12). Catalysed by prephenate dehydrogenase: BLIF_1258.
  Isocitrate <=> Oxalosuccinate. Isocitrate + NADP+ <=> Oxalosuccinate + NADPH + H+ (R01899, EC 1.1.1.42). Catalysed by isocitrate dehydrogenase: BLIF_1128.
  Oxalosuccinate <=> 2-Oxoglutarate. Oxalosuccinate <=> 2-Oxoglutarate + CO2 (R00268, EC 1.1.1.42). Catalysed by isocitrate dehydrogenase: BLIF_1128.
  D-Glucose 1-phosphate <=> alpha-D-Glucose 6-phosphate (R00959, EC 5.4.2.2). Catalysed by phosphoglucomutase: BLIF_1702.
  alpha-D-Glucose 6-phosphate <=> beta-D-Glucose 6-phosphate (R02739, EC 5.1.3.15, 5.3.1.9). Catalysed by glucose-6-phosphate 1-epimerase: BLIF_0152; glucose-6-phosphate isomerase: BLIF_0328.
  beta-D-Glucose 6-phosphate <=> D-Glucono-1,5-lactone 6-phosphate. beta-D-Glucose 6-phosphate + NADP+ <=> D-Glucono-1,5-lactone 6-phosphate + NADPH + H+ (R02736, EC 1.1.1.363, 1.1.1.49). Catalysed by glucose-6-phosphate 1-dehydrogenase: BLIF_0174.
  D-Glucono-1,5-lactone 6-phosphate <=> 6-Phospho-D-gluconate. D-Glucono-1,5-lactone 6-phosphate + H2O <=> 6-Phospho-D-gluconate (R02035, EC 3.1.1.31). Catalysed by 6-phosphogluconolactonase: BLIF_0172.
  6-Phospho-D-gluconate <=> D-Ribulose 5-phosphate. 6-Phospho-D-gluconate + NADP+ <=> D-Ribulose 5-phosphate + CO2 + NADPH + H+ (R01528, EC 1.1.1.44). Catalysed by 6-phosphogluconate dehydrogenase: BLIF_0171.
  6-Phospho-D-gluconate <=> D-Ribulose 5-phosphate. 6-Phospho-D-gluconate + NAD+ <=> D-Ribulose 5-phosphate + CO2 + NADH + H+ (R10221, EC 1.1.1.343). Catalysed by 6-phosphogluconate dehydrogenase: BLIF_0171.
  beta-D-Glucose 6-phosphate <=> D-Glucono-1,5-lactone 6-phosphate. beta-D-Glucose 6-phosphate + NAD+ <=> D-Glucono-1,5-lactone 6-phosphate + NADH + H+ (R10907, EC 1.1.1.363). Catalysed by glucose-6-phosphate 1-dehydrogenase: BLIF_0174.
  alpha-D-Glucose 6-phosphate <=> beta-D-Fructose 6-phosphate (R02740, EC 5.3.1.9). Catalysed by glucose-6-phosphate isomerase: BLIF_0328.
  alpha-D-Glucose 6-phosphate <=> D-Fructose 6-phosphate (R13199, EC 5.3.1.9). Catalysed by glucose-6-phosphate isomerase: BLIF_0328.
  D-Glucose 1-phosphate <=> D-Glucose 6-phosphate (R08639, EC 5.4.2.2). Catalysed by phosphoglucomutase: BLIF_1702.
  D-Glucose 6-phosphate <=> D-Glucose. ATP + D-Glucose <=> ADP + D-Glucose 6-phosphate (R00299, EC 2.7.1.2). Catalysed by glucokinase: BLIF_1301, BLIF_1641.
  D-Gluconic acid <=> 6-Phospho-D-gluconate. ATP + D-Gluconic acid <=> ADP + 6-Phospho-D-gluconate (R01737, EC 2.7.1.12). Catalysed by gluconokinase: BLIF_0020.
  D-Glucose 6-phosphate <=> D-Fructose 6-phosphate (R00771, EC 5.3.1.9). Catalysed by glucose-6-phosphate isomerase: BLIF_0328.
  1D-myo-Inositol 3-phosphate <=> myo-Inositol. 1D-myo-Inositol 3-phosphate + H2O <=> myo-Inositol + Orthophosphate (R01187, EC 3.1.3.25). Catalysed by myo-inositol-1(or 4)-monophosphatase: BLIF_1512.
  Starch <=> D-Glucose 1-phosphate. Starch + Orthophosphate <=> Amylose + D-Glucose 1-phosphate (R02111, EC 2.4.1.1). Catalysed by glycogen phosphorylase: BLIF_0038; 4-alpha-glucanotransferase: BLIF_0104, BLIF_1758.
  Starch <=> Maltose + Dextrin. Starch <=> Dextrin + Maltose (R02112, EC 3.2.1.133). Catalysed by cyclomaltodextrinase / maltogenic alpha-amylase / neopullulanase: BLIF_0744.
  Maltodextrin <=> Maltose. Maltodextrin + H2O <=> Maltose (R11262, EC 3.2.1.133). Catalysed by cyclomaltodextrinase / maltogenic alpha-amylase / neopullulanase: BLIF_0744.
  L-Homoserine <=> O-Succinyl-L-homoserine. Succinyl-CoA + L-Homoserine <=> CoA + O-Succinyl-L-homoserine (R01777, EC 2.3.1.46). Catalysed by homoserine O-succinyltransferase/O-acetyltransferase: BLIF_0231.
  O-Succinyl-L-homoserine <=> Succinate + L-Cystathionine. O-Succinyl-L-homoserine + L-Cysteine <=> L-Cystathionine + Succinate (R03260, EC 2.5.1.48). Catalysed by cystathionine gamma-synthase: BLIF_0473.
  Succinate <=> Succinyl-CoA. ATP + Succinate + CoA <=> ADP + Orthophosphate + Succinyl-CoA (R00405, EC 6.2.1.5). Catalysed by succinyl-CoA synthetase alpha subunit: BLIF_1016; succinyl-CoA synthetase beta subunit: BLIF_1017.
  Succinate <=> Fumarate. Quinone + Succinate <=> Hydroquinone + Fumarate (R02164, EC 1.3.5.1). Catalysed by succinate dehydrogenase flavoprotein subunit: BLIF_0710; succinate dehydrogenase iron-sulfur subunit: BLIF_0709.
  L-Threonine <=> Glycine. L-Threonine <=> Glycine + Acetaldehyde (R00751, EC 4.1.2.48). Catalysed by threonine aldolase: BLIF_0528.
  L-Threonine <=> 2-Oxobutanoate. L-Threonine <=> 2-Oxobutanoate + Ammonia (R00996, EC 4.3.1.19). Catalysed by threonine dehydratase: BLIF_1935.
  Aminofructose 6-phosphate <=> Iminoerythrose 4-phosphate. Aminofructose 6-phosphate + D-Ribose 5-phosphate <=> Iminoerythrose 4-phosphate + Sedoheptulose 7-phosphate (R06590, EC 2.2.1.1). Catalysed by transketolase: BLIF_1086.
  AMP <=> ADP. ATP + AMP <=> 2 ADP (R00127, EC 2.7.4.3). Catalysed by adenylate kinase: BLIF_1729.
  IMP <=> 1-(5'-Phosphoribosyl)-5-formamido-4-imidazolecarboxamide. IMP + H2O <=> 1-(5'-Phosphoribosyl)-5-formamido-4-imidazolecarboxamide (R01127, EC 3.5.4.10). Catalysed by phosphoribosylaminoimidazolecarboxamide formyltransferase / IMP cyclohydrolase: BLIF_1014.
  IMP <=> Xanthosine 5'-phosphate. IMP + NAD+ + H2O <=> Xanthosine 5'-phosphate + NADH + H+ (R01130, EC 1.1.1.205). Catalysed by IMP dehydrogenase: BLIF_1127, BLIF_1600.
  Xanthosine 5'-phosphate <=> Xanthine. Xanthosine 5'-phosphate + Diphosphate <=> Xanthine + 5-Phospho-alpha-D-ribose 1-diphosphate (R02142, EC 2.4.2.22, 2.4.2.8). Catalysed by hypoxanthine phosphoribosyltransferase: BLIF_1649; xanthine phosphoribosyltransferase: BLIF_0763.
  L-Asparagine <=> L-Aspartate. L-Asparagine + H2O <=> L-Aspartate + Ammonia (R00485, EC 3.5.1.1). Catalysed by L-asparaginase / beta-aspartyl-peptidase: BLIF_0487.
  (S)-Lactate <=> Pyruvate. (S)-Lactate + NAD+ <=> Pyruvate + NADH + H+ (R00703, EC 1.1.1.27). Catalysed by L-lactate dehydrogenase: BLIF_1092, BLIF_1339.
  Ethanol <=> Acetaldehyde. Ethanol + NAD+ <=> Acetaldehyde + NADH + H+ (R00754, EC 1.1.1.1). Catalysed by acetaldehyde dehydrogenase / alcohol dehydrogenase: BLIF_1753.
  5-Phosphoribosylamine <=> 5-Phospho-alpha-D-ribose 1-diphosphate. 5-Phosphoribosylamine + Diphosphate + L-Glutamate <=> L-Glutamine + 5-Phospho-alpha-D-ribose 1-diphosphate + H2O (R01072, EC 2.4.2.14). Catalysed by amidophosphoribosyltransferase: BLIF_0508.
  L-Leucine <=> 4-Methyl-2-oxopentanoate. L-Leucine + 2-Oxoglutarate <=> 4-Methyl-2-oxopentanoate + L-Glutamate (R01090, EC 2.6.1.42). Catalysed by branched-chain amino acid aminotransferase: BLIF_0803.
  alpha-D-Glucose <=> beta-D-Glucose (R01602, EC 5.1.3.3). Catalysed by aldose 1-epimerase: BLIF_1283, BLIF_1284.
  beta-D-Glucose <=> beta-D-Glucose 6-phosphate. ATP + beta-D-Glucose <=> ADP + beta-D-Glucose 6-phosphate (R01600, EC 2.7.1.2). Catalysed by glucokinase: BLIF_1301, BLIF_1641.
  beta-D-Glucose <=> beta-D-Glucose 6-phosphate. Polyphosphate + beta-D-Glucose <=> Polyphosphate + beta-D-Glucose 6-phosphate (R02187, EC 2.7.1.63). Catalysed by polyphosphate glucokinase: BLIF_1447.
  Apo-[acyl-carrier protein] <=> Acyl-carrier protein. CoA + Apo-[acyl-carrier protein] <=> Adenosine 3',5'-bisphosphate + Acyl-carrier protein (R01625, EC 2.7.8.7). Catalysed by holo-[acyl-carrier protein] synthase: BLIF_1802.
  alpha-D-Glucose <=> alpha-D-Glucose 6-phosphate. ATP + alpha-D-Glucose <=> ADP + alpha-D-Glucose 6-phosphate (R01786, EC 2.7.1.2). Catalysed by glucokinase: BLIF_1301, BLIF_1641.
  alpha-D-Glucose <=> alpha-D-Glucose 6-phosphate. Polyphosphate + alpha-D-Glucose <=> Polyphosphate + alpha-D-Glucose 6-phosphate (R02189, EC 2.7.1.63). Catalysed by polyphosphate glucokinase: BLIF_1447.
  N-Acetylornithine <=> N-Acetyl-L-glutamate 5-semialdehyde. N-Acetylornithine + 2-Oxoglutarate <=> N-Acetyl-L-glutamate 5-semialdehyde + L-Glutamate (R02283, EC 2.6.1.11). Catalysed by acetylornithine/N-succinyldiaminopimelate aminotransferase: BLIF_0574.
  Prunasin <=> Mandelonitrile. Prunasin + H2O <=> Mandelonitrile + D-Glucose (R02558, EC 3.2.1.21). Catalysed by beta-glucosidase: BLIF_1311, BLIF_1550, BLIF_1561, BLIF_1964.
  Prunasin <=> Amygdalin. Prunasin + D-Glucose <=> Amygdalin + H2O (R02985, EC 3.2.1.21). Catalysed by beta-glucosidase: BLIF_1311, BLIF_1550, BLIF_1561, BLIF_1964.
  5-Phosphoribosylamine <=> 5'-Phosphoribosylglycinamide. ATP + 5-Phosphoribosylamine + Glycine <=> ADP + Orthophosphate + 5'-Phosphoribosylglycinamide (R04144, EC 6.3.4.13). Catalysed by phosphoribosylamine---glycine ligase: BLIF_0506.
  5'-Phosphoribosyl-N-formylglycinamide <=> 2-(Formamido)-N1-(5'-phosphoribosyl)acetamidine. ATP + 5'-Phosphoribosyl-N-formylglycinamide + L-Glutamine + H2O <=> ADP + Orthophosphate + 2-(Formamido)-N1-(5'-phosphoribosyl)acetamidine + L-Glutamate (R04463, EC 6.3.5.3). Catalysed by phosphoribosylformylglycinamidine synthase: BLIF_0523.
  2-(Formamido)-N1-(5'-phosphoribosyl)acetamidine <=> Aminoimidazole ribotide. ATP + 2-(Formamido)-N1-(5'-phosphoribosyl)acetamidine <=> ADP + Orthophosphate + Aminoimidazole ribotide (R04208, EC 6.3.3.1). Catalysed by phosphoribosylformylglycinamidine cyclo-ligase: BLIF_0507.
  Aminoimidazole ribotide <=> 5-Carboxyamino-1-(5-phospho-D-ribosyl)imidazole. ATP + Aminoimidazole ribotide + HCO3- <=> ADP + Orthophosphate + 5-Carboxyamino-1-(5-phospho-D-ribosyl)imidazole (R07404, EC 6.3.4.18). Catalysed by 5-(carboxyamino)imidazole ribonucleotide synthase: BLIF_0500.
  5-Carboxyamino-1-(5-phospho-D-ribosyl)imidazole <=> 1-(5-Phospho-D-ribosyl)-5-amino-4-imidazolecarboxylate (R07405, EC 5.4.99.18). Catalysed by 5-(carboxyamino)imidazole ribonucleotide mutase: BLIF_0499.
  1-(5-Phospho-D-ribosyl)-5-amino-4-imidazolecarboxylate <=> 1-(5'-Phosphoribosyl)-5-amino-4-(N-succinocarboxamide)-imidazole. ATP + 1-(5-Phospho-D-ribosyl)-5-amino-4-imidazolecarboxylate + L-Aspartate <=> ADP + Orthophosphate + 1-(5'-Phosphoribosyl)-5-amino-4-(N-succinocarboxamide)-imidazole (R04591, EC 6.3.2.6). Catalysed by phosphoribosylaminoimidazole-succinocarboxamide synthase: BLIF_0524.
  1-(5'-Phosphoribosyl)-5-amino-4-(N-succinocarboxamide)-imidazole <=> 1-(5'-Phosphoribosyl)-5-amino-4-imidazolecarboxamide. 1-(5'-Phosphoribosyl)-5-amino-4-(N-succinocarboxamide)-imidazole <=> Fumarate + 1-(5'-Phosphoribosyl)-5-amino-4-imidazolecarboxamide (R04559, EC 4.3.2.2). Catalysed by adenylosuccinate lyase: BLIF_1507.
  1-(5'-Phosphoribosyl)-5-amino-4-imidazolecarboxamide <=> 1-(5'-Phosphoribosyl)-5-formamido-4-imidazolecarboxamide. 10-Formyltetrahydrofolate + 1-(5'-Phosphoribosyl)-5-amino-4-imidazolecarboxamide <=> Tetrahydrofolate + 1-(5'-Phosphoribosyl)-5-formamido-4-imidazolecarboxamide (R04560, EC 2.1.2.3). Catalysed by phosphoribosylaminoimidazolecarboxamide formyltransferase / IMP cyclohydrolase: BLIF_1014.
  5'-Phosphoribosylglycinamide <=> 5'-Phosphoribosyl-N-formylglycinamide. Formate + ATP + 5'-Phosphoribosylglycinamide <=> ADP + Orthophosphate + 5'-Phosphoribosyl-N-formylglycinamide (R06974, EC 6.3.1.21). Catalysed by phosphoribosylglycinamide formyltransferase 2: BLIF_0525.
  Very-long-chain acyl-CoA <=> Very-long-chain alpha-carboxyacyl-CoA. ATP + Very-long-chain acyl-CoA + HCO3- <=> ADP + Orthophosphate + Very-long-chain alpha-carboxyacyl-CoA (R13256, EC 6.4.1.-). Catalysed by acetyl-CoA/propionyl-CoA/long-chain acyl-CoA carboxylase, biotin carboxylase, biotin carboxyl carrier protein: BLIF_1805.
  Links Sinigrin and Sinigrin-6-phosphate. Sinigrin + Protein N(pi)-phospho-L-histidine <=> Sinigrin-6-phosphate + Protein histidine (R13791, EC 2.7.1.-). Catalysed by beta-glucoside PTS system EIICBA component: BLIF_1700.
  UDP-glucose <=> D-Glucose 1-phosphate. UTP + D-Glucose 1-phosphate <=> Diphosphate + UDP-glucose (R00289, EC 2.7.7.9). Catalysed by UTP--glucose-1-phosphate uridylyltransferase: BLIF_1010.
  D-Fructose <=> D-Fructose 6-phosphate. ATP + D-Fructose <=> ADP + D-Fructose 6-phosphate (R00760, EC 2.7.1.4). Catalysed by fructokinase: BLIF_1303.
  Sucrose <=> D-Fructose. Sucrose + H2O <=> D-Fructose + D-Glucose (R00801, EC 3.2.1.20, 3.2.1.26). Catalysed by alpha-glucosidase: BLIF_0102; beta-fructofuranosidase: BLIF_1386.
  Enzyme N6-(dihydrolipoyl)lysine + NAD+ <=> Enzyme N6-(lipoyl)lysine + NADH + H+ (R07618, EC 1.8.1.4). Catalysed by dihydrolipoyl dehydrogenase: BLIF_0561.

Other genes on the map:
  BLIF_0583: conserved hypothetical protein [K02439; EC 2.8.1.1]

Modules complete in this genome:
  Valine/isoleucine biosynthesis, pyruvate => valine / 2-oxobutanoate => isoleucine (M00019)
  Threonine biosynthesis, aspartate => homoserine => threonine (M00018)
  Leucine biosynthesis, 2-oxoisovalerate => 2-oxoisocaproate (M00432)
  dTDP-L-Rha biosynthesis, Glc-1P => dTDP-L-Rha (M00793)

Related pathways:
  Glycolysis / Gluconeogenesis; Citrate cycle (TCA cycle); Pentose phosphate pathway; Ascorbate and aldarate metabolism; Ubiquinone and other terpenoid-quinone biosynthesis; Arginine biosynthesis; Purine metabolism; Alanine, aspartate and glutamate metabolism; Glycine, serine and threonine metabolism; Monobactam biosynthesis; Cysteine and methionine metabolism; Valine, leucine and isoleucine degradation; Valine, leucine and isoleucine biosynthesis; Lysine biosynthesis; Carbapenem biosynthesis; Histidine metabolism; Tryptophan metabolism; Phenylalanine, tyrosine and tryptophan biosynthesis; Novobiocin biosynthesis; Cyanoamino acid metabolism; Starch and sucrose metabolism; Streptomycin biosynthesis; Polyketide sugar unit biosynthesis; Acarbose and validamycin biosynthesis; Glycerophospholipid metabolism; Glyoxylate and dicarboxylate metabolism; Butanoate metabolism; Riboflavin metabolism; Pantothenate and CoA biosynthesis; Terpenoid backbone biosynthesis; Biosynthesis of various plant secondary metabolites
